Transport, extracellular in an organism or community that the file does not name
Subsystem of GCF_001421705 (apachecolab/GEM-Generation-Pipeline), a genome-scale metabolic model of an organism or community that the file does not name. It holds 22 reactions and 15 genes.
The model file names no subsystems; reactions are grouped by the subsystem or pathway that their identifiers have in BiGG, VMH, KEGG or MetaCyc, so a group may be only a fragment of its pathway.

- Acetoacetate [extracellular space] + H+ [extracellular space] -> Acetoacetate [cytosol] + H+ [cytosol]. Acetoacetate transport via proton symport, encoded by WP_055832999.1.
- N-Acetyl-D-mannosamine [extracellular space] + Phosphoenolpyruvate [cytosol] -> N-Acetyl-D-mannosamine 6-phosphate [cytosol] + Pyruvate [cytosol]. N-acetyl-D-mannosamine transport via PTS, encoded by WP_055841309.1 and WP_055841312.1.
- Acetate [extracellular space] + H+ [extracellular space] -> Acetate [cytosol] + H+ [cytosol]. Acetate reversible transport via proton symport, encoded by WP_055832999.1.
- CO2 [extracellular space] <-> CO2 [cytosol]. CO2 transporter via diffusion, spontaneous (no gene).
- ATP [cytosol] + Deoxyribose [extracellular space] + H2O [cytosol] -> ADP [cytosol] + Deoxyribose [cytosol] + H+ [cytosol] + Phosphate [cytosol]. Deoxyribose transport via ABC system, encoded by WP_055835077.1 and WP_055842652.1.
- H+ [extracellular space] + D-Lactate [extracellular space] -> H+ [cytosol] + D-Lactate [cytosol]. D lactate transport via proton symport, encoded by WP_055832999.1.
- Fe2+ [extracellular space] -> Fe2+ [cytosol]. Iron  II  transport, encoded by WP_055833298.1 or WP_055835066.1 or WP_055836115.1.
- D-Fructose [extracellular space] + Phosphoenolpyruvate [cytosol] -> D-Fructose 6-phosphate [cytosol] + Pyruvate [cytosol]. Fructose transport via PEP:Pyr PTS (f6p generating), encoded by WP_055836594.1 and WP_055841461.1.
- Fumarate [extracellular space] + 2 H+ [extracellular space] -> Fumarate [cytosol] + 2 H+ [cytosol]. Fumarate transport via proton symport (2 H), encoded by WP_055842264.1.
- Guanine [extracellular space] <-> Guanine [cytosol]. Guanine transport, encoded by WP_055840781.1.
- H2O [extracellular space] <-> H2O [cytosol]. H2O transport via diffusion, spontaneous (no gene).
- H+ [extracellular space] + L-Lactate [extracellular space] -> H+ [cytosol] + L-Lactate [cytosol]. L lactate reversible transport via proton symport, encoded by WP_055832999.1.
- 2 H+ [extracellular space] + L-Malate [extracellular space] -> 2 H+ [cytosol] + L-Malate [cytosol]. Malate transport via proton symport (2 H), encoded by WP_055842264.1.
- Nicotinate [extracellular space] <-> Nicotinate [cytosol]. Nicotinic acid transport, no gene assigned.
- Protoheme [extracellular space] <-> Protoheme [cytosol]. Heme transport, no gene assigned.
- H+ [extracellular space] + Phosphate [extracellular space] -> H+ [cytosol] + Phosphate [cytosol]. Phosphate reversible transport via symport, encoded by WP_055834420.1.
- H+ [extracellular space] + L-Proline [extracellular space] -> H+ [cytosol] + L-Proline [cytosol]. L proline reversible transport via proton symport, encoded by WP_055835263.1.
- H+ [extracellular space] + Pyruvate [extracellular space] -> H+ [cytosol] + Pyruvate [cytosol]. Pyruvate transport in via proton symport, encoded by WP_055832999.1.
- H+ [extracellular space] + Spermidine [cytosol] -> H+ [cytosol] + Spermidine [extracellular space]. Spermidine transport in via proton antiport, encoded by WP_055836647.1.
- Thymine [extracellular space] <-> Thymine [cytosol]. Thymine reversible transport via facilated diffusion, encoded by WP_055840781.1.
- Uracil [extracellular space] <-> Uracil [cytosol]. Uracil transport via facilated diffusion, encoded by WP_055840781.1.
- D-Xylose [extracellular space] <-> D-Xylose [cytosol]. D xylose reversible transport, no gene assigned.

Genes: WP_055832999.1, WP_055841309.1, WP_055841312.1, WP_055835077.1, WP_055842652.1, WP_055833298.1, WP_055835066.1, WP_055836115.1, WP_055836594.1, WP_055841461.1, WP_055842264.1, WP_055840781.1, WP_055834420.1, WP_055835263.1, WP_055836647.1